# Biosynthesis of amino acids - Halalkaliarchaeum desulfuricum
KEGG pathway hdf01230
Organism: Halalkaliarchaeum desulfuricum (Prokaryotes > Archaea > Methanobacteriota > Halalkaliarchaeum)
Genes are placed on KEGG's reference pathway by orthology. The organism may not use every step.
Class: Pathway map

This map presents a modular architecture of the biosynthesis pathways of twenty amino acids, which may be viewed as consisting of the core part and its extensions. The core part is the KEGG module for conversion of three-carbon compounds from glyceraldehyde-3P to pyruvate, together with the pathways around serine and glycine. This KEGG module is the most conserved one in the KEGG MODULE database and is found in almost all the completely sequenced genomes. The extensions are the pathways containing the reaction modules RM001, RM033, RM032, and RM002 for biosynthesis of branched-chain amino acids (left) and basic amino acids (bottom), and the pathways for biosynthesis of histidine and aromatic amino acids (top right). It is interesting to note that the so-called essential amino acids that cannot be synthesized in human and other organisms generally appear in these extensions. Furthermore, the bottom extension of basic amino acids appears to be most divergent containing multiple pathways for lysine biosynthesis and multiple gene sets for arginine biosynthesis.

[Valine/isoleucine biosynthesis, pyruvate => valine / 2-oxobutanoate => isoleucine (module M00019, complete in this genome)]
Step 1: Pyruvate => (S)-2-Acetolactate. (S)-2-Acetolactate + CO2 <=> 2 Pyruvate (R00226, EC 2.2.1.6). Catalysed by acetolactate synthase I/II/III large subunit: ilvB (AArcSl_2666); acetolactate synthase I/III small subunit: ilvH (AArcSl_2665).
Step 2: (S)-2-Acetolactate <=> 3-Hydroxy-3-methyl-2-oxobutanoic acid (R05071, EC 1.1.1.86). Catalysed by ketol-acid reductoisomerase: ilvC (AArcSl_2664).
Step 3: 3-Hydroxy-3-methyl-2-oxobutanoic acid => (R)-2,3-Dihydroxy-3-methylbutanoate. (R)-2,3-Dihydroxy-3-methylbutanoate + NADP+ <=> 3-Hydroxy-3-methyl-2-oxobutanoic acid + NADPH + H+ (R04440, EC 1.1.1.86). Catalysed by ketol-acid reductoisomerase: ilvC.
  Alternative to steps 2-3: (S)-2-Acetolactate => (R)-2,3-Dihydroxy-3-methylbutanoate. (R)-2,3-Dihydroxy-3-methylbutanoate + NADP+ <=> (S)-2-Acetolactate + NADPH + H+ (R04439, EC 1.1.1.86). Catalysed by ketol-acid reductoisomerase: ilvC.
Step 4: (R)-2,3-Dihydroxy-3-methylbutanoate => 3-Methyl-2-oxobutanoic acid. (R)-2,3-Dihydroxy-3-methylbutanoate <=> 3-Methyl-2-oxobutanoic acid + H2O (R04441, EC 4.2.1.9). Catalysed by dihydroxy-acid dehydratase: ilvD (AArcSl_2745).
Step 5: 3-Methyl-2-oxobutanoic acid <=> L-Valine. L-Valine + 2-Oxoglutarate <=> 3-Methyl-2-oxobutanoic acid + L-Glutamate (R01214, EC 2.6.1.42). Catalysed by branched-chain amino acid aminotransferase: ilvE (AArcSl_0079), ilvE2 (AArcSl_1821).
Step 6: New starting compound: 2-Oxobutanoate => (S)-2-Aceto-2-hydroxybutanoate. Pyruvate + 2-Oxobutanoate <=> (S)-2-Aceto-2-hydroxybutanoate + CO2 (R08648, EC 2.2.1.6). Catalysed by acetolactate synthase I/II/III large subunit: ilvB; acetolactate synthase I/III small subunit: ilvH.
Step 7: (S)-2-Aceto-2-hydroxybutanoate <=> (R)-3-Hydroxy-3-methyl-2-oxopentanoate (R05069, EC 1.1.1.86). Catalysed by ketol-acid reductoisomerase: ilvC.
Step 8: (R)-3-Hydroxy-3-methyl-2-oxopentanoate => (R)-2,3-Dihydroxy-3-methylpentanoate. (R)-2,3-Dihydroxy-3-methylpentanoate + NADP+ <=> (R)-3-Hydroxy-3-methyl-2-oxopentanoate + NADPH + H+ (R05068, EC 1.1.1.86). Catalysed by ketol-acid reductoisomerase: ilvC.
Step 9: (R)-2,3-Dihydroxy-3-methylpentanoate => (S)-3-Methyl-2-oxopentanoic acid. (R)-2,3-Dihydroxy-3-methylpentanoate <=> (S)-3-Methyl-2-oxopentanoic acid + H2O (R05070, EC 4.2.1.9). Catalysed by dihydroxy-acid dehydratase: ilvD.
Step 10: (S)-3-Methyl-2-oxopentanoic acid <=> L-Isoleucine. L-Isoleucine + 2-Oxoglutarate <=> (S)-3-Methyl-2-oxopentanoic acid + L-Glutamate (R02199, EC 2.6.1.42). Catalysed by branched-chain amino acid aminotransferase: ilvE, ilvE2.

[Glycolysis, core module involving three-carbon compounds (module M00002, complete in this genome)]
Step 1: Glycerone phosphate <=> D-Glyceraldehyde 3-phosphate. D-Glyceraldehyde 3-phosphate <=> Glycerone phosphate (R01015, EC 5.3.1.1). Catalysed by triosephosphate isomerase (TIM): tpiA (AArcSl_0500).
Step 2: D-Glyceraldehyde 3-phosphate <=> 3-Phospho-D-glyceroyl phosphate. D-Glyceraldehyde 3-phosphate + Orthophosphate + NAD+ <=> 3-Phospho-D-glyceroyl phosphate + NADH + H+ (R01061, EC 1.2.1.12, 1.2.1.59). Catalysed by glyceraldehyde 3-phosphate dehydrogenase (phosphorylating): gapA (AArcSl_1432); glyceraldehyde-3-phosphate dehydrogenase (NAD(P)+) (phosphorylating): gap2 (AArcSl_1168). Alternatively: D-Glyceraldehyde 3-phosphate + Orthophosphate + NADP+ <=> 3-Phospho-D-glyceroyl phosphate + NADPH + H+ (R01063, EC 1.2.1.59). Catalysed by glyceraldehyde-3-phosphate dehydrogenase (NAD(P)+) (phosphorylating): gap2.
Step 3: 3-Phospho-D-glyceroyl phosphate <=> 3-Phospho-D-glycerate. ATP + 3-Phospho-D-glycerate <=> ADP + 3-Phospho-D-glyceroyl phosphate (R01512, EC 2.7.2.3). Catalysed by phosphoglycerate kinase: pgk (AArcSl_1431).
Step 4: 3-Phospho-D-glycerate <=> 2-Phospho-D-glycerate. 2-Phospho-D-glycerate <=> 3-Phospho-D-glycerate (R01518, EC 5.4.2.12). Catalysed by 2,3-bisphosphoglycerate-independent phosphoglycerate mutase: gpmI (AArcSl_2857).
Step 5: 2-Phospho-D-glycerate <=> Phosphoenolpyruvate. 2-Phospho-D-glycerate <=> Phosphoenolpyruvate + H2O (R00658, EC 4.2.1.11). Catalysed by enolase 1/2/3: eno (AArcSl_2729).
Step 6: Phosphoenolpyruvate => Pyruvate. ATP + Pyruvate <=> ADP + Phosphoenolpyruvate (R00200, EC 2.7.1.40). Catalysed by pyruvate kinase: pyk (AArcSl_2802).

[Tryptophan biosynthesis, chorismate => tryptophan (module M00023, complete in this genome)]
Step 1: Chorismate => Anthranilate. Chorismate + Ammonia <=> Anthranilate + Pyruvate + H2O (R00985, EC 4.1.3.27). Catalysed by anthranilate synthase component I: trpE (AArcSl_0081), trpE2 (AArcSl_1208); anthranilate synthase component II: trpG (AArcSl_0080), trpG2 (AArcSl_1207). Alternatively: Chorismate + L-Glutamine <=> Anthranilate + Pyruvate + L-Glutamate (R00986, EC 4.1.3.27). Catalysed by anthranilate synthase component I: trpE, trpE2; anthranilate synthase component II: trpG, trpG2.
Step 2: Anthranilate => N-(5-Phospho-D-ribosyl)anthranilate. N-(5-Phospho-D-ribosyl)anthranilate + Diphosphate <=> Anthranilate + 5-Phospho-alpha-D-ribose 1-diphosphate (R01073, EC 2.4.2.18). Catalysed by anthranilate phosphoribosyltransferase: trpD (AArcSl_1210).
Step 3: N-(5-Phospho-D-ribosyl)anthranilate <=> 1-(2-Carboxyphenylamino)-1-deoxy-D-ribulose 5-phosphate (R03509, EC 5.3.1.24). Catalysed by phosphoribosylanthranilate isomerase: trpF (AArcSl_1209).
Step 4: 1-(2-Carboxyphenylamino)-1-deoxy-D-ribulose 5-phosphate => Indoleglycerol phosphate. 1-(2-Carboxyphenylamino)-1-deoxy-D-ribulose 5-phosphate <=> Indoleglycerol phosphate + CO2 + H2O (R03508, EC 4.1.1.48). Catalysed by indole-3-glycerol phosphate synthase: trpC (AArcSl_0490).
Step 5: Indoleglycerol phosphate => L-Tryptophan. L-Serine + Indoleglycerol phosphate <=> L-Tryptophan + D-Glyceraldehyde 3-phosphate + H2O (R02722, EC 4.2.1.20). Catalysed by tryptophan synthase alpha chain: trpA (AArcSl_0488); tryptophan synthase beta chain: trpB (AArcSl_0489), trpB2 (AArcSl_1171).

[Threonine biosynthesis, aspartate => homoserine => threonine (module M00018, complete in this genome)]
Step 1: L-Aspartate => 4-Phospho-L-aspartate. ATP + L-Aspartate <=> ADP + 4-Phospho-L-aspartate (R00480, EC 2.7.2.4). Catalysed by aspartate kinase: lysC (AArcSl_3282).
Step 2: 4-Phospho-L-aspartate => L-Aspartate 4-semialdehyde. L-Aspartate 4-semialdehyde + Orthophosphate + NADP+ <=> 4-Phospho-L-aspartate + NADPH + H+ (R02291, EC 1.2.1.11). Catalysed by aspartate-semialdehyde dehydrogenase: asd (AArcSl_2031).
Step 3: L-Aspartate 4-semialdehyde => L-Homoserine. L-Homoserine + NAD+ <=> L-Aspartate 4-semialdehyde + NADH + H+ (R01773, EC 1.1.1.3). Catalysed by homoserine dehydrogenase: AArcSl_0783. Alternatively: L-Homoserine + NADP+ <=> L-Aspartate 4-semialdehyde + NADPH + H+ (R01775, EC 1.1.1.3). Catalysed by homoserine dehydrogenase: AArcSl_0783.
Step 4: L-Homoserine => O-Phospho-L-homoserine. ATP + L-Homoserine <=> ADP + O-Phospho-L-homoserine (R01771, EC 2.7.1.39). Catalysed by homoserine kinase: thrB (AArcSl_2671).
Step 5: O-Phospho-L-homoserine => L-Threonine. O-Phospho-L-homoserine + H2O <=> L-Threonine + Orthophosphate (R01466, EC 4.2.3.1). Catalysed by threonine synthase: thrC (AArcSl_0860), thrC2 (AArcSl_1066), thrC3 (AArcSl_1834), thrC4 (AArcSl_2338), thrC5 (AArcSl_2519), thrC6 (AArcSl_2561).

[Ornithine biosynthesis, mediated by LysW, glutamate => ornithine (module M00763, complete in this genome)]
Step 1: L-Glutamate => LysW-L-glutamate. L-Glutamate + alpha-Aminoadipate carrier protein LysW + ATP <=> LysW-L-glutamate + ADP + Orthophosphate (R10929, EC 6.3.2.60). Catalysed by glutamate---[amino group carrier protein] ligase: lysX (AArcSl_0043).
Step 2: LysW-L-glutamate => LysW-L-glutamyl 5-phosphate. LysW-L-glutamate + ATP <=> LysW-L-glutamyl 5-phosphate + ADP (R10930, EC 2.7.2.19). Catalysed by [amino group carrier protein]-L-2-aminoadipate/L-glutamate 6-kinase: argB (AArcSl_0041).
Step 3: LysW-L-glutamyl 5-phosphate => LysW-L-glutamate 5-semialdehyde. LysW-L-glutamyl 5-phosphate + NADPH + H+ <=> LysW-L-glutamate 5-semialdehyde + NADP+ + Orthophosphate (R10931, EC 1.2.1.106). Catalysed by [amino group carrier protein]-6-phospho-L-2-aminoadipate/5-phospho-L-glutamate reductase: argC (AArcSl_0042).
Step 4: LysW-L-glutamate 5-semialdehyde => LysW-L-ornithine. LysW-L-glutamate 5-semialdehyde + L-Glutamate <=> LysW-L-ornithine + 2-Oxoglutarate (R10932, EC 2.6.1.-). Catalysed by [amino-group carrier protein]-gamma-(L-lysyl/L-ornithyl)-L-glutamate aminotransferase: argD (AArcSl_0040).
Step 5: LysW-L-ornithine => L-Ornithine. LysW-L-ornithine + H2O <=> L-Ornithine + alpha-Aminoadipate carrier protein LysW (R10933, EC 3.5.1.132). Catalysed by [amino group carrier protein]-lysine/ornithine hydrolase: argE (AArcSl_0039).

[Isoleucine biosynthesis, pyruvate => 2-oxobutanoate (module M00535, complete in this genome)]
Step 1: Pyruvate => (R)-2-Methylmalate. Acetyl-CoA + Pyruvate + H2O <=> (R)-2-Methylmalate + CoA (R07399, EC 2.3.3.21). Catalysed by (R)-citramalate synthase: leuA (AArcSl_1959).
Step 2: (R)-2-Methylmalate => 2-Methylmaleate. (R)-2-Methylmalate <=> 2-Methylmaleate + H2O (R03896, EC 4.2.1.35). Catalysed by 3-isopropylmalate/(R)-2-methylmalate dehydratase large subunit: leuC (AArcSl_2662); 3-isopropylmalate/(R)-2-methylmalate dehydratase small subunit: leuD (AArcSl_2661).
Step 3: 2-Methylmaleate => D-erythro-3-Methylmalate. 2-Methylmaleate + H2O <=> D-erythro-3-Methylmalate (R03898, EC 4.2.1.35). Catalysed by 3-isopropylmalate/(R)-2-methylmalate dehydratase large subunit: leuC; 3-isopropylmalate/(R)-2-methylmalate dehydratase small subunit: leuD.
Step 4: D-erythro-3-Methylmalate => 2-Oxobutanoate. 2-Oxobutanoate + CO2 + NADH + H+ <=> D-erythro-3-Methylmalate + NAD+ (R00994, EC 1.1.1.85). Catalysed by 3-isopropylmalate dehydrogenase: leuB (AArcSl_2660).

[Citrate cycle, first carbon oxidation, oxaloacetate => 2-oxoglutarate (module M00010, complete in this genome)]
Step 1: Oxaloacetate + Acetyl-CoA => Citrate. Citrate + CoA <=> Acetyl-CoA + H2O + Oxaloacetate (R00351, EC 2.3.3.1, 2.3.3.5). Catalysed by citrate synthase: gltA (AArcSl_0433), gltA2 (AArcSl_0703).
Step 2: Citrate => Isocitrate. Citrate <=> cis-Aconitate + H2O (R01325, EC 4.2.1.3). Catalysed by aconitate hydratase: acnA (AArcSl_0997), acnA2 (AArcSl_3094). Then: Isocitrate <=> cis-Aconitate + H2O (R01900, EC 4.2.1.3). Catalysed by aconitate hydratase: acnA, acnA2. Alternatively: Citrate <=> Isocitrate (R01324, EC 4.2.1.3). Catalysed by aconitate hydratase: acnA, acnA2.
Step 3: Isocitrate => 2-Oxoglutarate. Isocitrate + NADP+ <=> Oxalosuccinate + NADPH + H+ (R01899, EC 1.1.1.42). Catalysed by isocitrate dehydrogenase: icd (AArcSl_2019). Then: Oxalosuccinate <=> 2-Oxoglutarate + CO2 (R00268, EC 1.1.1.42). Catalysed by isocitrate dehydrogenase: icd. Alternatively: Isocitrate + NADP+ <=> 2-Oxoglutarate + CO2 + NADPH + H+ (R00267, EC 1.1.1.42). Catalysed by isocitrate dehydrogenase: icd.

[Arginine biosynthesis, ornithine => arginine (module M00844, complete in this genome)]
Step 1: Carbamoyl phosphate + L-Ornithine => L-Citrulline. Carbamoyl phosphate + L-Ornithine <=> Orthophosphate + L-Citrulline (R01398, EC 2.1.3.3). Catalysed by ornithine carbamoyltransferase: argF (AArcSl_0038), argF2 (AArcSl_0375).
Step 2: L-Citrulline + L-Aspartate => N-(L-Arginino)succinate. ATP + L-Citrulline + L-Aspartate <=> AMP + Diphosphate + N-(L-Arginino)succinate (R01954, EC 6.3.4.5). Catalysed by argininosuccinate synthase: argG (AArcSl_0047).
Step 3: N-(L-Arginino)succinate => L-Arginine + Fumarate. N-(L-Arginino)succinate <=> Fumarate + L-Arginine (R01086, EC 4.3.2.1). Catalysed by argininosuccinate lyase: argH (AArcSl_0046).

[Cysteine biosynthesis, serine => cysteine (module M00021, complete in this genome)]
Step 1: L-Serine => O-Acetyl-L-serine. L-Serine + Acetyl-CoA <=> O-Acetyl-L-serine + CoA (R00586, EC 2.3.1.30). Catalysed by serine O-acetyltransferase: cysE (AArcSl_2084).
Step 2: O-Acetyl-L-serine + Hydrogen sulfide => L-Cysteine. O-Acetyl-L-serine + Hydrogen sulfide <=> L-Cysteine + Acetate (R00897, EC 2.5.1.47). Catalysed by cysteine synthase: cysK (AArcSl_0630), cysK3 (AArcSl_1574), cysK4 (AArcSl_2492).

[Lysine biosynthesis, succinyl-DAP pathway, aspartate => lysine (module M00016, partly present)]
Step 1: L-Aspartate => 4-Phospho-L-aspartate. Reaction R00480 (lysC), as in step 1 of module M00018.
Step 2: 4-Phospho-L-aspartate => L-Aspartate 4-semialdehyde. Reaction R02291 (asd), as in step 2 of module M00018.
Step 3: L-Aspartate 4-semialdehyde => (2S,4S)-4-Hydroxy-2,3,4,5-tetrahydrodipicolinate. L-Aspartate 4-semialdehyde + Pyruvate <=> (2S,4S)-4-Hydroxy-2,3,4,5-tetrahydrodipicolinate + H2O (R10147, EC 4.3.3.7). Catalysed by 4-hydroxy-tetrahydrodipicolinate synthase: dapA (AArcSl_0771), dapA2 (AArcSl_2162).
Step 4: (2S,4S)-4-Hydroxy-2,3,4,5-tetrahydrodipicolinate => 2,3,4,5-Tetrahydrodipicolinate. 2,3,4,5-Tetrahydrodipicolinate + NAD+ + H2O <=> (2S,4S)-4-Hydroxy-2,3,4,5-tetrahydrodipicolinate + NADH + H+ (R04198, EC 1.17.1.8). Catalysed by 4-hydroxy-tetrahydrodipicolinate reductase: dapB (AArcSl_2161). Alternatively: 2,3,4,5-Tetrahydrodipicolinate + NADP+ + H2O <=> (2S,4S)-4-Hydroxy-2,3,4,5-tetrahydrodipicolinate + NADPH + H+ (R04199, EC 1.17.1.8). Catalysed by 4-hydroxy-tetrahydrodipicolinate reductase: dapB.
Step 5: 2,3,4,5-Tetrahydrodipicolinate => N-Succinyl-2-L-amino-6-oxoheptanedioate. Succinyl-CoA + 2,3,4,5-Tetrahydrodipicolinate + H2O <=> CoA + N-Succinyl-2-L-amino-6-oxoheptanedioate (R04365, EC 2.3.1.117). Catalysed by 2,3,4,5-tetrahydropyridine-2,6-dicarboxylate N-succinyltransferase: dapD (AArcSl_2160).
Step 6: N-Succinyl-2-L-amino-6-oxoheptanedioate => N-Succinyl-LL-2,6-diaminoheptanedioate. Reaction R04475. No gene is listed for this step.
Step 7: N-Succinyl-LL-2,6-diaminoheptanedioate => LL-2,6-Diaminoheptanedioate. N-Succinyl-LL-2,6-diaminoheptanedioate + H2O <=> Succinate + LL-2,6-Diaminoheptanedioate (R02734, EC 3.5.1.18). Catalysed by succinyl-diaminopimelate desuccinylase: dapE (AArcSl_0423), dapE2 (AArcSl_1871), argE3 (AArcSl_2157).
Step 8: LL-2,6-Diaminoheptanedioate <=> meso-2,6-Diaminoheptanedioate (R02735, EC 5.1.1.7). Catalysed by diaminopimelate epimerase: dapF (AArcSl_2158).
Step 9: meso-2,6-Diaminoheptanedioate => L-Lysine. meso-2,6-Diaminoheptanedioate <=> L-Lysine + CO2 (R00451, EC 4.1.1.20). Catalysed by diaminopimelate decarboxylase: lysA (AArcSl_2159).

[Methionine biosynthesis, aspartate => homoserine => methionine (module M00017, partly present)]
Step 1: L-Aspartate => 4-Phospho-L-aspartate. Reaction R00480 (lysC), as in step 1 of module M00018.
Step 2: 4-Phospho-L-aspartate => L-Aspartate 4-semialdehyde. Reaction R02291 (asd), as in step 2 of module M00018.
Step 3: L-Aspartate 4-semialdehyde => L-Homoserine. Reaction R01773 (AArcSl_0783), as in step 3 of module M00018. Alternatively: Reaction R01775 (AArcSl_0783), as in step 3 of module M00018.
Step 4: L-Homoserine => O-Succinyl-L-homoserine. Succinyl-CoA + L-Homoserine <=> CoA + O-Succinyl-L-homoserine (R01777, EC 2.3.1.46). Catalysed by homoserine O-acetyltransferase/O-succinyltransferase: metX (AArcSl_1881).
Step 5: O-Succinyl-L-homoserine => L-Cystathionine. Reaction R03260. No gene is listed for this step.
Step 6: From the product of step 3: L-Homoserine => O-Phospho-L-homoserine. Reaction R01771 (thrB), as in step 4 of module M00018.
Step 7: O-Phospho-L-homoserine => L-Cystathionine. Reaction R13363. No gene is listed for this step.
Step 8: L-Cystathionine => L-Homocysteine. Reaction R01286. No gene is listed for this step.
Step 9: L-Homocysteine => L-Methionine. 5-Methyltetrahydrofolate + L-Homocysteine <=> Tetrahydrofolate + L-Methionine (R00946, EC 2.1.1.13). Catalysed by 5-methyltetrahydrofolate--homocysteine methyltransferase: metH2 (AArcSl_2535). Alternatively: 5-Methyltetrahydropteroyltri-L-glutamate + L-Homocysteine <=> Tetrahydropteroyltri-L-glutamate + L-Methionine (R04405, EC 2.1.1.14). Catalysed by 5-methyltetrahydropteroyltriglutamate--homocysteine methyltransferase: metE (AArcSl_0456), metE2 (AArcSl_0741), metE3 (AArcSl_0920).

[Histidine biosynthesis, PRPP => histidine (module M00026, partly present)]
Step 1: 5-Phospho-alpha-D-ribose 1-diphosphate => 1-(5-Phospho-D-ribosyl)-ATP. 1-(5-Phospho-D-ribosyl)-ATP + Diphosphate <=> ATP + 5-Phospho-alpha-D-ribose 1-diphosphate (R01071, EC 2.4.2.17). Catalysed by ATP phosphoribosyltransferase: hisG (AArcSl_2337).
Step 2: 1-(5-Phospho-D-ribosyl)-ATP => Phosphoribosyl-AMP. 1-(5-Phospho-D-ribosyl)-ATP + H2O <=> Phosphoribosyl-AMP + Diphosphate (R04035, EC 3.6.1.31). Catalysed by phosphoribosyl-ATP pyrophosphohydrolase: hisE (AArcSl_1785).
Step 3: Phosphoribosyl-AMP => 5-(5-Phospho-D-ribosylaminoformimino)-1-(5-phosphoribosyl)-imidazole-4-carboxamide. Phosphoribosyl-AMP + H2O <=> 5-(5-Phospho-D-ribosylaminoformimino)-1-(5-phosphoribosyl)-imidazole-4-carboxamide (R04037, EC 3.5.4.19). Catalysed by phosphoribosyl-AMP cyclohydrolase: hisI (AArcSl_1563).
Step 4: 5-(5-Phospho-D-ribosylaminoformimino)-1-(5-phosphoribosyl)-imidazole-4-carboxamide <=> N-(5'-Phospho-D-1'-ribulosylformimino)-5-amino-1-(5''-phospho-D-ribosyl)-4-imidazolecarboxamide (R04640, EC 5.3.1.16). Catalysed by phosphoribosylformimino-5-aminoimidazole carboxamide ribotide isomerase: hisA (AArcSl_3243).
Step 5: N-(5'-Phospho-D-1'-ribulosylformimino)-5-amino-1-(5''-phospho-D-ribosyl)-4-imidazolecarboxamide => D-erythro-1-(Imidazol-4-yl)glycerol 3-phosphate. N-(5'-Phospho-D-1'-ribulosylformimino)-5-amino-1-(5''-phospho-D-ribosyl)-4-imidazolecarboxamide + L-Glutamine <=> D-erythro-1-(Imidazol-4-yl)glycerol 3-phosphate + 1-(5'-Phosphoribosyl)-5-amino-4-imidazolecarboxamide + L-Glutamate (R04558, EC 4.3.2.10). Catalysed by imidazole glycerol-phosphate synthase subunit HisF: hisF (AArcSl_2100); imidazole glycerol-phosphate synthase subunit HisH: hisH (AArcSl_1713).
Step 6: D-erythro-1-(Imidazol-4-yl)glycerol 3-phosphate => 3-(Imidazol-4-yl)-2-oxopropyl phosphate. D-erythro-1-(Imidazol-4-yl)glycerol 3-phosphate <=> 3-(Imidazol-4-yl)-2-oxopropyl phosphate + H2O (R03457, EC 4.2.1.19). Catalysed by imidazoleglycerol-phosphate dehydratase: hisB (AArcSl_3248).
Step 7: 3-(Imidazol-4-yl)-2-oxopropyl phosphate => L-Histidinol phosphate. L-Histidinol phosphate + 2-Oxoglutarate <=> 3-(Imidazol-4-yl)-2-oxopropyl phosphate + L-Glutamate (R03243, EC 2.6.1.9). Catalysed by histidinol-phosphate aminotransferase: hisC (AArcSl_0507).
Step 8: L-Histidinol phosphate => L-Histidinol. Reaction R03013. No gene is listed for this step.
Step 9: L-Histidinol => L-Histidinal. L-Histidinol + NAD+ <=> L-Histidinal + NADH + H+ (R03012, EC 1.1.1.23). Catalysed by histidinol dehydrogenase: hisD (AArcSl_2606).
Step 10: L-Histidinal => L-Histidine. L-Histidinal + H2O + NAD+ <=> L-Histidine + NADH + H+ (R01163, EC 1.1.1.23). Catalysed by histidinol dehydrogenase: hisD.

[Shikimate pathway, phosphoenolpyruvate + erythrose-4P => chorismate (module M00022, partly present)]
Step 1: Phosphoenolpyruvate + D-Erythrose 4-phosphate => 2-Dehydro-3-deoxy-D-arabino-heptonate 7-phosphate. Reaction R01826. No gene is listed for this step.
Step 2: 2-Dehydro-3-deoxy-D-arabino-heptonate 7-phosphate => 3-Dehydroquinate. Reaction R03083. No gene is listed for this step.
Step 3: 3-Dehydroquinate => 3-Dehydroshikimate. 3-Dehydroquinate <=> 3-Dehydroshikimate + H2O (R03084, EC 4.2.1.10). Catalysed by 3-dehydroquinate dehydratase I: aroD (AArcSl_1948).
Step 4: 3-Dehydroshikimate => Shikimate. Shikimate + NADP+ <=> 3-Dehydroshikimate + NADPH + H+ (R02413, EC 1.1.1.25). Catalysed by shikimate dehydrogenase: aroE (AArcSl_0589).
Step 5: Shikimate => Shikimate 3-phosphate. ATP + Shikimate <=> ADP + Shikimate 3-phosphate (R02412, EC 2.7.1.71). Catalysed by shikimate kinase: aroK (AArcSl_0955).
Step 6: Shikimate 3-phosphate => 5-O-(1-Carboxyvinyl)-3-phosphoshikimate. Phosphoenolpyruvate + Shikimate 3-phosphate <=> Orthophosphate + 5-O-(1-Carboxyvinyl)-3-phosphoshikimate (R03460, EC 2.5.1.19). Catalysed by 3-phosphoshikimate 1-carboxyvinyltransferase: aroA (AArcSl_2627).
Step 7: 5-O-(1-Carboxyvinyl)-3-phosphoshikimate => Chorismate. 5-O-(1-Carboxyvinyl)-3-phosphoshikimate <=> Chorismate + Orthophosphate (R01714, EC 4.2.3.5). Catalysed by chorismate synthase: aroC (AArcSl_2626).

[Lysine biosynthesis, mediated by LysW, 2-aminoadipate => lysine (module M00031, partly present)]
Step 1: L-2-Aminoadipate => LysW-gamma-L-alpha-aminoadipate. Reaction R09775. No gene is listed for this step.
Step 2: LysW-gamma-L-alpha-aminoadipate => LysW-gamma-L-alpha-aminoadipyl 6-phosphate. LysW-gamma-L-alpha-aminoadipate + ATP <=> LysW-gamma-L-alpha-aminoadipyl 6-phosphate + ADP (R09776, EC 2.7.2.17). Catalysed by [amino group carrier protein]-L-2-aminoadipate/L-glutamate 6-kinase: argB.
Step 3: LysW-gamma-L-alpha-aminoadipyl 6-phosphate => LysW-gamma-L-alpha-aminoadipate 6-semialdehyde. LysW-gamma-L-alpha-aminoadipyl 6-phosphate + NADPH + H+ <=> LysW-gamma-L-alpha-aminoadipate 6-semialdehyde + NADP+ + Orthophosphate (R09777, EC 1.2.1.103). Catalysed by [amino group carrier protein]-6-phospho-L-2-aminoadipate/5-phospho-L-glutamate reductase: argC.
Step 4: LysW-gamma-L-alpha-aminoadipate 6-semialdehyde => LysW-gamma-L-lysine. LysW-gamma-L-alpha-aminoadipate 6-semialdehyde + L-Glutamate <=> LysW-gamma-L-lysine + 2-Oxoglutarate (R09778, EC 2.6.1.118). Catalysed by [amino-group carrier protein]-gamma-(L-lysyl/L-ornithyl)-L-glutamate aminotransferase: argD.
Step 5: LysW-gamma-L-lysine => L-Lysine. LysW-gamma-L-lysine + H2O <=> L-Lysine + alpha-Aminoadipate carrier protein LysW (R09779, EC 3.5.1.130). Catalysed by [amino group carrier protein]-lysine/ornithine hydrolase: argE.

[Phenylalanine biosynthesis, chorismate => phenylpyruvate => phenylalanine (module M00024, partly present)]
Step 1: Chorismate <=> Prephenate (R01715, EC 5.4.99.5). Catalysed by chorismate mutase: pheA (AArcSl_0954).
Step 2: Prephenate => Phenylpyruvate. Prephenate <=> Phenylpyruvate + H2O + CO2 (R01373, EC 4.2.1.51). Catalysed by prephenate dehydratase: pheA2 (AArcSl_3029).
Step 3: Phenylpyruvate => L-Phenylalanine. L-Phenylalanine + 2-Oxoglutarate <=> Phenylpyruvate + L-Glutamate (R00694, EC 2.6.1.1, 2.6.1.9). Catalysed by aspartate aminotransferase: aspB (AArcSl_0480), aspB2 (AArcSl_2008), aspB3 (AArcSl_2276); histidinol-phosphate aminotransferase: hisC.

[Tyrosine biosynthesis, chorismate => HPP => tyrosine (module M00025, partly present)]
Step 1: Chorismate => Prephenate. Reaction R01715 (pheA), as in step 1 of module M00024.
Step 2: Prephenate => 3-(4-Hydroxyphenyl)pyruvate. Prephenate + NAD+ <=> 3-(4-Hydroxyphenyl)pyruvate + CO2 + NADH + H+ (R01728, EC 1.3.1.12). Catalysed by prephenate dehydrogenase: tyrA (AArcSl_2861).
Step 3: 3-(4-Hydroxyphenyl)pyruvate => L-Tyrosine. L-Tyrosine + 2-Oxoglutarate <=> 3-(4-Hydroxyphenyl)pyruvate + L-Glutamate (R00734, EC 2.6.1.1, 2.6.1.9). Catalysed by aspartate aminotransferase: aspB, aspB2, aspB3; histidinol-phosphate aminotransferase: hisC.

[Serine biosynthesis, glycerate-3P => serine (module M00020, partly present)]
Step 1: 3-Phospho-D-glycerate <=> 3-Phosphonooxypyruvate. 3-Phospho-D-glycerate + NAD+ <=> 3-Phosphonooxypyruvate + NADH + H+ (R01513, EC 1.1.1.95). Catalysed by D-3-phosphoglycerate dehydrogenase / 2-oxoglutarate reductase: serA (AArcSl_1769), AArcSl_3014.
Step 2: 3-Phosphonooxypyruvate <=> O-Phospho-L-serine. Reaction R04173. No gene is listed for this step.
Step 3: O-Phospho-L-serine => L-Serine. O-Phospho-L-serine + H2O <=> L-Serine + Orthophosphate (R00582, EC 3.1.3.3). Catalysed by phosphoserine phosphatase: serB (AArcSl_0061), serB2 (AArcSl_0240).

[Further reactions]
  N-Acetyl-L-citrulline => L-Citrulline. N-Acetyl-L-citrulline + H2O <=> Acetate + L-Citrulline (R09107, EC 3.5.1.16). Catalysed by acetylornithine deacetylase: argE2 (AArcSl_0855).
  L-Threonine => 2-Oxobutanoate. L-Threonine <=> 2-Oxobutanoate + Ammonia (R00996, EC 4.3.1.19). Catalysed by threonine dehydratase: ilvA (AArcSl_0473), ilvA2 (AArcSl_1548), ilvA3 (AArcSl_2528).
  L-Methionine => S-Adenosyl-L-methionine. Orthophosphate + Diphosphate + S-Adenosyl-L-methionine <=> ATP + L-Methionine + H2O (R00177, EC 2.5.1.6). Catalysed by S-adenosylmethionine synthetase: metK (AArcSl_2417), metK2 (AArcSl_2759).
  L-Homocysteine => L-Cystathionine. O-Acetyl-L-serine + L-Homocysteine <=> L-Cystathionine + Acetate (R10305, EC 2.5.1.134). Catalysed by cystathionine beta-synthase (O-acetyl-L-serine): cysK2 (AArcSl_1390).
  L-Cystathionine => L-Cysteine. L-Cystathionine + H2O <=> L-Cysteine + Ammonia + 2-Oxobutanoate (R01001, EC 4.4.1.1). Catalysed by cystathionine gamma-lyase: metB (AArcSl_0322), AArcSl_1835.
  N-Acetylornithine => L-Ornithine. N-Acetylornithine + H2O <=> Acetate + L-Ornithine (R00669, EC 3.5.1.16). Catalysed by acetylornithine deacetylase: argE2.
  D-Ribulose 5-phosphate <=> D-Ribose 5-phosphate. D-Ribose 5-phosphate <=> D-Ribulose 5-phosphate (R01056, EC 5.3.1.6). Catalysed by ribose 5-phosphate isomerase A: rpiA (AArcSl_1730).
  D-Fructose 1,6-bisphosphate <=> D-Glyceraldehyde 3-phosphate. D-Fructose 1,6-bisphosphate <=> Glycerone phosphate + D-Glyceraldehyde 3-phosphate (R01068, EC 4.1.2.13). Catalysed by fructose-bisphosphate aldolase, class I: fbaB (AArcSl_2325); fructose-bisphosphate aldolase / 2-amino-3,7-dideoxy-D-threo-hept-6-ulosonate synthase: AArcSl_0487.
  L-Arogenate => L-Phenylalanine. L-Arogenate <=> L-Phenylalanine + H2O + CO2 (R00691, EC 4.2.1.51). Catalysed by prephenate dehydratase: pheA2.
  D-Ribose 5-phosphate => 5-Phospho-alpha-D-ribose 1-diphosphate. ATP + D-Ribose 5-phosphate <=> AMP + 5-Phospho-alpha-D-ribose 1-diphosphate (R01049, EC 2.7.6.1). Catalysed by ribose-phosphate pyrophosphokinase: prsA (AArcSl_3157).
  3-Methyl-2-oxobutanoic acid => alpha-Isopropylmalate. alpha-Isopropylmalate + CoA <=> Acetyl-CoA + 3-Methyl-2-oxobutanoic acid + H2O (R01213, EC 2.3.3.13). Catalysed by 2-isopropylmalate synthase: leuA2 (AArcSl_2667).
  alpha-Isopropylmalate => (2R,3S)-3-Isopropylmalate. (2R,3S)-3-Isopropylmalate <=> alpha-Isopropylmalate (R10170, EC 4.2.1.33). Catalysed by 3-isopropylmalate/(R)-2-methylmalate dehydratase large subunit: leuC; 3-isopropylmalate/(R)-2-methylmalate dehydratase small subunit: leuD.
  (2R,3S)-3-Isopropylmalate => 4-Methyl-2-oxopentanoate. (2R,3S)-3-Isopropylmalate + NAD+ <=> 4-Methyl-2-oxopentanoate + CO2 + NADH + H+ (R10052, EC 1.1.1.85). Catalysed by 3-isopropylmalate dehydrogenase: leuB.
  L-Aspartate <=> Oxaloacetate. L-Aspartate + 2-Oxoglutarate <=> Oxaloacetate + L-Glutamate (R00355, EC 2.6.1.1). Catalysed by aspartate aminotransferase: aspB, aspB2, aspB3.
  L-Aspartate => L-Asparagine. ATP + L-Aspartate + L-Glutamine + H2O <=> AMP + Diphosphate + L-Asparagine + L-Glutamate (R00578, EC 6.3.5.4). Catalysed by asparagine synthase (glutamine-hydrolysing): asnB (AArcSl_0372).
  L-Glutamate => L-Glutamine. ATP + L-Glutamate + Ammonia <=> ADP + Orthophosphate + L-Glutamine (R00253, EC 6.3.1.2). Catalysed by glutamine synthetase: glnA (AArcSl_1953).
  L-Threonine <=> Glycine. L-Threonine <=> Glycine + Acetaldehyde (R00751, EC 4.1.2.48). Catalysed by threonine aldolase: ltaE (AArcSl_0857).
  Glycine <=> L-Serine. 5,10-Methylenetetrahydrofolate + Glycine + H2O <=> Tetrahydrofolate + L-Serine (R00945, EC 2.1.2.1). Catalysed by glycine hydroxymethyltransferase: glyA (AArcSl_1003), glyA2 (AArcSl_2521).
  L-Serine => Pyruvate. L-Serine <=> Pyruvate + Ammonia (R00220, EC 4.3.1.19). Catalysed by threonine dehydratase: ilvA, ilvA2, ilvA3.
  O-Phospho-L-serine => L-Cysteine. O-Phospho-L-serine + Hydrogen sulfide <=> L-Cysteine + Orthophosphate (R07274, EC 2.5.1.47). Catalysed by cysteine synthase: cysK, cysK3, cysK4.
  L-Histidinol => L-Histidine. L-Histidinol + 2 NAD+ + H2O <=> L-Histidine + 2 NADH + 2 H+ (R01158, EC 1.1.1.23). Catalysed by histidinol dehydrogenase: hisD.
  L-Leucine <=> 4-Methyl-2-oxopentanoate. L-Leucine + 2-Oxoglutarate <=> 4-Methyl-2-oxopentanoate + L-Glutamate (R01090, EC 2.6.1.42). Catalysed by branched-chain amino acid aminotransferase: ilvE, ilvE2.

[Modules complete in this genome]
  Valine/isoleucine biosynthesis, pyruvate => valine / 2-oxobutanoate => isoleucine (M00019)
  Cysteine biosynthesis, serine => cysteine (M00021)
  Tryptophan biosynthesis, chorismate => tryptophan (M00023)
  Citrate cycle, first carbon oxidation, oxaloacetate => 2-oxoglutarate (M00010)
  Glycolysis, core module involving three-carbon compounds (M00002)
  PRPP biosynthesis, ribose-5P => PRPP (M00005)
  Threonine biosynthesis, aspartate => homoserine => threonine (M00018)
  Ornithine biosynthesis, mediated by LysW, glutamate => ornithine (M00763)
  Isoleucine biosynthesis, pyruvate => 2-oxobutanoate (M00535)
  Isoleucine biosynthesis, threonine => 2-oxobutanoate => isoleucine (M00570)
  Leucine biosynthesis, 2-oxoisovalerate => 2-oxoisocaproate (M00432)
  Arginine biosynthesis, ornithine => arginine (M00844)
